Tyrosine metabolism in Lactobacillus crispatus
Subsystem of Lactobacillus crispatus strain VMC6 (Tjmoutinho/Lactobacillus), a genome-scale metabolic model of Lactobacillus crispatus. It holds 4 reactions and 6 genes.
The model file names no subsystems; reactions are grouped by the subsystem or pathway that their identifiers have in BiGG, VMH, KEGG or MetaCyc, so a group may be only a fragment of its pathway.

1. L-tyrosine carboxy-lyase (tyramine-forming), EC 4.1.1.25, 4.1.1.28
   H+ + L-Tyrosine -> CO2 + Tyramine  (cytosol)
   Genes: 47770_._30_._peg_._2006

2. 3,4-Dihydroxy-L-phenylalanine carboxy-lyase, EC 4.1.1.25, 4.1.1.28
   H+ + L-Dopa <-> CO2 + Dopamine  (cytosol)
   Genes: 47770_._30_._peg_._2006

3. 4-Hydroxyphenylpyruvate:oxygen oxidoreductase (decarboxylating), EC 1.2.3.13
   O2 + 2 p-hydroxyphenylpyruvate <-> 2 CO2 + 2 4-Hydroxyphenylacetate  (cytosol)
   Genes: 47770_._30_._peg_._448

4. 3,4-Dihydroxyphenylethyleneglycol:NAD+ oxidoreductase, EC 1.1.1.1
   NAD + 3,4-Dihydroxyphenylethyleneglycol <-> NADH + H+ + 3,4-Dihydroxymandelaldehyde  (cytosol)
   Genes: 47770_._30_._peg_._1150 or 47770_._30_._peg_._1180 or 47770_._30_._peg_._1181 or 47770_._30_._peg_._2362